Nicotinate and nicotinamide metabolism - Arthrobacter sp. Rue61a
KEGG pathway arr00760
Organism: Arthrobacter sp. Rue61a (Prokaryotes > Bacteria > Actinomycetota > Arthrobacter)
Projected from a reference pathway through KEGG orthologs, so not all of it need apply to this organism.
Class: Metabolism > Metabolism of cofactors and vitamins

NAD biosynthesis, aspartate => quinolinate => NAD (module M00115, complete in this genome)
Step 1: L-Aspartate => Iminoaspartate. L-Aspartate + Oxygen <=> Iminoaspartate + Hydrogen peroxide (R00481, EC 1.4.3.16). Catalysed by L-aspartate oxidase: nadB (ARUE_c26880). Alternatively: L-Aspartate + NAD+ <=> Iminoaspartate + NADH + H+ (R07410, EC 1.4.1.21). Catalysed by aspartate dehydrogenase: nadX (ARUE_c20700). Alternatively: L-Aspartate + NADP+ <=> Iminoaspartate + NADPH + H+ (R07407, EC 1.4.1.21). Catalysed by aspartate dehydrogenase: nadX.
Step 2: Iminoaspartate => Quinolinate. Quinolinate + 2 H2O + Orthophosphate <=> Iminoaspartate + Glycerone phosphate (R04292, EC 2.5.1.72). Catalysed by quinolinate synthase: nadA (ARUE_c26890).
Step 3: Quinolinate => Nicotinate D-ribonucleotide. Nicotinate D-ribonucleotide + Diphosphate + CO2 <=> Quinolinate + 5-Phospho-alpha-D-ribose 1-diphosphate (R03348, EC 2.4.2.19). Catalysed by nicotinate-nucleotide pyrophosphorylase (carboxylating): nadC (ARUE_c26870).
Step 4: Nicotinate D-ribonucleotide <=> Deamino-NAD+. ATP + Nicotinate D-ribonucleotide <=> Diphosphate + Deamino-NAD+ (R03005, EC 2.7.7.18). Catalysed by nicotinate-nucleotide adenylyltransferase: nadD (ARUE_c25160).
Step 5: Deamino-NAD+ => NAD+. ATP + Deamino-NAD+ + Ammonia <=> AMP + Diphosphate + NAD+ (R00189, EC 6.3.1.5). Catalysed by NAD+ synthase: nadE (ARUE_c04900).

Further reactions
* Blue pigment => 3,3'-Bipyridine-2,2',5,5',6,6'-hexol. 3,3'-Bipyridine-2,2',5,5',6,6'-hexol + NAD+ <=> Blue pigment + NADH + H+ (R10131, EC 1.1.1.328). Catalysed by nicotine blue oxidoreductase: ARUE_c35280.
* Blue pigment => 3,3'-Bipyridine-2,2',5,5',6,6'-hexol. 3,3'-Bipyridine-2,2',5,5',6,6'-hexol + NADP+ <=> Blue pigment + NADPH + H+ (R10132, EC 1.1.1.328). Catalysed by nicotine blue oxidoreductase: ARUE_c35280.
* Succinate semialdehyde => Succinate. Succinate semialdehyde + NAD+ + H2O <=> Succinate + NADH + H+ (R00713, EC 1.2.1.16). Catalysed by succinate-semialdehyde dehydrogenase / glutarate-semialdehyde dehydrogenase: gabD1 (ARUE_c06180), gabD2 (ARUE_c08110), gabD3 (ARUE_c12680), ARUE_c18110, gabD4 (ARUE_c21110).
* Succinate semialdehyde => Succinate. Succinate semialdehyde + NADP+ + H2O <=> Succinate + NADPH + H+ (R00714, EC 1.2.1.16, 1.2.1.79). Catalysed by succinate-semialdehyde dehydrogenase / glutarate-semialdehyde dehydrogenase: gabD1, gabD2, gabD3, ARUE_c18110, gabD4.
* Nicotinate D-ribonucleotide <=> Nicotinate. Nicotinate D-ribonucleotide + Diphosphate + ADP + Orthophosphate <=> Nicotinate + 5-Phospho-alpha-D-ribose 1-diphosphate + ATP + H2O + H+ (R01724, EC 6.3.4.21). Catalysed by nicotinate phosphoribosyltransferase: pncB1 (ARUE_c27300).
* Nicotinate D-ribonucleotide => Nicotinate D-ribonucleoside. Nicotinate D-ribonucleotide + H2O <=> Nicotinate D-ribonucleoside + Orthophosphate (R03346, EC 3.1.3.5). Catalysed by 5'-nucleotidase: yhcR (ARUE_c07940); 5'-nucleotidase: nagD (ARUE_c05200).
* Nicotinate D-ribonucleoside <=> Nicotinate. Nicotinate D-ribonucleoside + Orthophosphate <=> Nicotinate + alpha-D-Ribose 1-phosphate + H+ (R02295, EC 2.4.2.1). Catalysed by purine-nucleoside phosphorylase: punA (ARUE_c13180).
* Deamino-NAD+ => Nicotinate D-ribonucleotide. Deamino-NAD+ + H2O <=> AMP + Nicotinate D-ribonucleotide (R03004, EC 3.6.1.22). Catalysed by NAD+ diphosphatase: nudC (ARUE_c28900).
* Nicotinamide => Nicotinate. Nicotinamide + H2O <=> Nicotinate + Ammonia (R01268, EC 3.5.1.19). Catalysed by nicotinamidase/pyrazinamidase: pncA (ARUE_c27310).
* NAD+ => Nicotinamide D-ribonucleotide. NAD+ + H2O <=> AMP + Nicotinamide D-ribonucleotide (R00103, EC 3.6.1.22). Catalysed by NAD+ diphosphatase: nudC.
* Nicotinamide D-ribonucleotide <=> NAD+. ATP + Nicotinamide D-ribonucleotide <=> Diphosphate + NAD+ (R00137, EC 2.7.7.18). Catalysed by nicotinate-nucleotide adenylyltransferase: nadD.
* NAD+ => NADP+. ATP + NAD+ <=> ADP + NADP+ (R00104, EC 2.7.1.23). Catalysed by NAD+ kinase: ppnK (ARUE_c15630).
* NAD+ <=> NADP+. NADPH + NAD+ + H+ <=> NADP+ + NADH + H+ (R13176, EC 7.1.1.1). Catalysed by proton-translocating NAD(P)+ transhydrogenase subunit alpha: ARUE_c41590, pntAA (ARUE_c41600); proton-translocating NAD(P)+ transhydrogenase subunit beta: pntB (ARUE_c41580).
* Nicotinamide D-ribonucleotide => Nicotinate D-ribonucleotide. Nicotinamide D-ribonucleotide + H2O <=> Nicotinate D-ribonucleotide + Ammonia (R02322, EC 3.5.1.42). Catalysed by nicotinamide-nucleotide amidase: cinA (ARUE_c15020).
* Nicotinamide D-ribonucleotide => Nicotinamide-beta-riboside. Nicotinamide D-ribonucleotide + H2O <=> Nicotinamide-beta-riboside + Orthophosphate (R02323, EC 3.1.3.5). Catalysed by 5'-nucleotidase: yhcR; 5'-nucleotidase: nagD.
* Nicotinamide-beta-riboside <=> Nicotinamide. Nicotinamide-beta-riboside + Orthophosphate <=> Nicotinamide + alpha-D-Ribose 1-phosphate (R02294, EC 2.4.2.1). Catalysed by purine-nucleoside phosphorylase: punA.

Modules complete in this genome
* NAD biosynthesis, aspartate => quinolinate => NAD (M00115)
